Path2Models BMID000000142045: genome-scale metabolic model of Acidaminococcus intestini (strain RyC-MR95)
Generated automatically from KEGG and MetaCyc with the SuBliMinaL Toolbox for the Path2Models project (PMID 24180668). The file also holds 686 placeholder transport steps without genes, one for each metabolite, which are not listed.

The model has 611 reactions, 1314 metabolites and 399 genes. Metabolites by compartment: intracellular 641, extracellular 640, biomass 33.
The model assigns no subsystems; reactions are grouped by the KEGG pathway of their KEGG reaction, so a group may be only a fragment of its pathway. Arrows are two-way because the pipeline did not curate directions.

Subsystems (reactions, genes):
- Purine metabolism: 56, 53
- Pyrimidine metabolism: 53, 38
- Phenylalanine, tyrosine and tryptophan biosynthesis: 30, 24
- Cysteine and methionine metabolism: 29, 24
- Pyruvate metabolism: 27, 33
- Fatty acid biosynthesis: 27, 6
- Glycolysis / Gluconeogenesis: 26, 31
- Arginine and proline metabolism: 24, 20
- Valine, leucine and isoleucine biosynthesis: 24, 13
- Aminoacyl-tRNA biosynthesis: 23, 25
- Amino sugar and nucleotide sugar metabolism: 21, 19
- Citrate cycle (TCA cycle): 21, 27
- Carbon fixation pathways in prokaryotes: 21, 40
- Glycine, serine and threonine metabolism: 20, 25
- Alanine, aspartate and glutamate metabolism: 19, 17
- Pantothenate and CoA biosynthesis: 18, 17
- Terpenoid backbone biosynthesis: 17, 13
- One carbon pool by folate: 17, 13
- Lysine biosynthesis: 17, 17
- Carbon fixation in photosynthetic organisms: 16, 13
- Histidine metabolism: 15, 14
- Lipopolysaccharide biosynthesis: 15, 13
- Reactions with no subsystem: 14, 28
- Butanoate metabolism: 14, 18
- Peptidoglycan biosynthesis: 14, 11
- Methane metabolism: 13, 21
- Pentose phosphate pathway: 13, 9
- Valine, leucine and isoleucine degradation: 12, 13
- Glyoxylate and dicarboxylate metabolism: 12, 16
- Folate biosynthesis: 12, 9
- Thiamine metabolism: 11, 10
- Biotin metabolism: 11, 9
- Fructose and mannose metabolism: 9, 6
- Glycerophospholipid metabolism: 9, 8
- Riboflavin metabolism: 9, 5
- Nicotinate and nicotinamide metabolism: 9, 5
- Vitamin B6 metabolism: 8, 4
- D-Glutamine and D-glutamate metabolism: 7, 10
- Glutathione metabolism: 7, 7
- Selenocompound metabolism: 7, 8
- Starch and sucrose metabolism: 6, 5
- Galactose metabolism: 6, 5
- Phenylalanine metabolism: 6, 7
- Biosynthesis of unsaturated fatty acids: 5, 4
- Fatty acid degradation: 5, 6
- Propanoate metabolism: 5, 7
- Nitrogen metabolism: 5, 6
- Ascorbate and aldarate metabolism: 4, 3
- Lysine degradation: 4, 6
- Benzoate degradation: 4, 6
- Cyanoamino acid metabolism: 4, 3
- Taurine and hypotaurine metabolism: 4, 8
- C5-Branched dibasic acid metabolism: 4, 6
- Polyketide sugar unit biosynthesis: 4, 4
- Streptomycin biosynthesis: 4, 4
- Porphyrin and chlorophyll metabolism: 4, 5
- Pentose and glucuronate interconversions: 3, 3
- Tryptophan metabolism: 3, 5
- Glucosinolate biosynthesis: 3, 1
- Tyrosine metabolism: 3, 4
- Fatty acid elongation: 2, 3
- Synthesis and degradation of ketone bodies: 2, 3
- Novobiocin biosynthesis: 2, 5
- Isoquinoline alkaloid biosynthesis: 2, 4
- Tropane, piperidine and pyridine alkaloid biosynthesis: 2, 4
- beta-Alanine metabolism: 2, 2
- D-Alanine metabolism: 2, 2
- Glycerolipid metabolism: 2, 3
- Aminobenzoate degradation: 2, 2
- Inositol phosphate metabolism: 1, 1
- Sulfur metabolism: 1, 1
- Ubiquinone and other terpenoid-quinone biosynthesis: 1, 4
- Caprolactam degradation: 1, 2
- Benzoxazinoid biosynthesis: 1, 1
- Biosynthesis of vancomycin group antibiotics: 1, 1
- Arachidonic acid metabolism: 1, 2
- Zeatin biosynthesis: 1, 1
- N-Glycan biosynthesis: 1, 1
- Phosphonate and phosphinate metabolism: 1, 1
- Biosynthesis of ansamycins: 1, 1
- Geraniol degradation: 1, 1
- Styrene degradation: 1, 2

Biomass reaction BIOMASS_REACTION: glycine + L-tyrosine zwitterion + L-aspartate(1-) + L-lysinium(1+) + L-threonine zwitterion + L-isoleucine zwitterion + L-leucine zwitterion + L-valine zwitterion + L-argininium(1+) + L-asparagine zwitterion + glutamate(1-) + L-glutamine zwitterion + L-proline + L-histidine zwitterion + L-alanine zwitterion + L-serine + L-cysteine zwitterion + L-methionine zwitterion + L-phenylalanine + L-tryptophan zwitterion + AMP + GMP(3-) + CMP + UMP(2-) + dAMP + dGMP(2-) + dCMP(2-) + dTMP + glycogen + ATP => ADP + phosphate + biomass